A KEGG organism pathway
Organism: Exiguobacterium mexicanum (Prokaryotes > Bacteria > Bacilli > Exiguobacterium)
Derived from the reference map by orthology, which does not show that the pathway is active here.
Only part of this genome's gene assignments is listed here.

[Reaction sequence 1 (genes listed for only part of it)]
1. GTP => 2,5-Diamino-6-(5-phospho-D-ribosylamino)pyrimidin-4(3H)-one. GTP + 4 H2O <=> Formate + 2,5-Diamino-6-(5-phospho-D-ribosylamino)pyrimidin-4(3H)-one + 2 Orthophosphate (R00425, EC 3.5.4.25). Catalysed by 3,4-dihydroxy 2-butanone 4-phosphate synthase / GTP cyclohydrolase II: ribB (ACNOIU_03810).
2. 2,5-Diamino-6-(5-phospho-D-ribosylamino)pyrimidin-4(3H)-one => 5-Amino-6-(5'-phosphoribosylamino)uracil. 2,5-Diamino-6-(5-phospho-D-ribosylamino)pyrimidin-4(3H)-one + H2O <=> 5-Amino-6-(5'-phosphoribosylamino)uracil + Ammonia (R03459, EC 3.5.4.26). Catalysed by diaminohydroxyphosphoribosylaminopyrimidine deaminase / 5-amino-6-(5-phosphoribosylamino)uracil reductase: ribD (ACNOIU_03800).
3. 5-Amino-6-(5'-phosphoribosylamino)uracil => 5-Amino-6-(5'-phospho-D-ribitylamino)uracil. 5-Amino-6-(5'-phospho-D-ribitylamino)uracil + NADP+ <=> 5-Amino-6-(5'-phosphoribosylamino)uracil + NADPH + H+ (R03458, EC 1.1.1.193). Catalysed by diaminohydroxyphosphoribosylaminopyrimidine deaminase / 5-amino-6-(5-phosphoribosylamino)uracil reductase: ribD.
4. 5-Amino-6-(5'-phospho-D-ribitylamino)uracil => 5-Amino-6-(1-D-ribitylamino)uracil. Reaction R07280.
5. New starting compound: D-Ribulose 5-phosphate => L-3,4-Dihydroxybutan-2-one 4-phosphate. D-Ribulose 5-phosphate <=> L-3,4-Dihydroxybutan-2-one 4-phosphate + Formate (R07281, EC 4.1.99.12). Catalysed by 3,4-dihydroxy 2-butanone 4-phosphate synthase / GTP cyclohydrolase II: ribB.
6. 5-Amino-6-(1-D-ribitylamino)uracil + L-3,4-Dihydroxybutan-2-one 4-phosphate => 6,7-Dimethyl-8-(D-ribityl)lumazine. 5-Amino-6-(1-D-ribitylamino)uracil + L-3,4-Dihydroxybutan-2-one 4-phosphate <=> 6,7-Dimethyl-8-(D-ribityl)lumazine + 2 H2O + Orthophosphate (R04457, EC 2.5.1.78). Catalysed by 6,7-dimethyl-8-ribityllumazine synthase: ribE (ACNOIU_03815).
7. 6,7-Dimethyl-8-(D-ribityl)lumazine => Riboflavin. 2 6,7-Dimethyl-8-(D-ribityl)lumazine <=> Riboflavin + 5-Amino-6-(1-D-ribitylamino)uracil (R00066, EC 2.5.1.9). Catalysed by riboflavin synthase: ribE (ACNOIU_03805).
8. Riboflavin => FMN. Reaction R00549.
9. FMN => FAD. Reaction R00161.

[Reaction sequence 2]
1. Tetrahydrofolate => 5,10-Methylenetetrahydrofolate. 5,10-Methylenetetrahydrofolate + Glycine + H2O <=> Tetrahydrofolate + L-Serine (R00945, EC 2.1.2.1). Catalysed by glycine hydroxymethyltransferase: glyA (ACNOIU_02285).
2. 5,10-Methylenetetrahydrofolate <=> 5,10-Methenyltetrahydrofolate. 5,10-Methylenetetrahydrofolate + NADP+ <=> 5,10-Methenyltetrahydrofolate + NADPH (R01220, EC 1.5.1.5). Catalysed by methylenetetrahydrofolate dehydrogenase (NADP+) / methenyltetrahydrofolate cyclohydrolase: folD (ACNOIU_06145).
3. 5,10-Methenyltetrahydrofolate <=> 10-Formyltetrahydrofolate. 5,10-Methenyltetrahydrofolate + H2O <=> 10-Formyltetrahydrofolate + H+ (R01655, EC 3.5.4.9). Catalysed by methylenetetrahydrofolate dehydrogenase (NADP+) / methenyltetrahydrofolate cyclohydrolase: folD.
4. 10-Formyltetrahydrofolate => Tetrahydrofolate. Tetrahydrofolate + Formate + ATP <=> ADP + Orthophosphate + 10-Formyltetrahydrofolate (R00943, EC 6.3.4.3). Catalysed by formate--tetrahydrofolate ligase: ACNOIU_12410.

[Reaction sequence 3 (genes listed for only part of it)]
1. L-Valine <=> 3-Methyl-2-oxobutanoic acid. Reaction R01214.
2. 3-Methyl-2-oxobutanoic acid => 2-Dehydropantoate. 5,10-Methylenetetrahydrofolate + 3-Methyl-2-oxobutanoic acid + H2O <=> Tetrahydrofolate + 2-Dehydropantoate (R01226, EC 2.1.2.11). Catalysed by 3-methyl-2-oxobutanoate hydroxymethyltransferase: panB (ACNOIU_08915).
3. 2-Dehydropantoate => (R)-Pantoate. Reaction R02472.
4. New starting compound: L-Aspartate => beta-Alanine. L-Aspartate <=> beta-Alanine + CO2 (R00489, EC 4.1.1.11). Catalysed by aspartate 1-decarboxylase: panD (ACNOIU_08905).
5. (R)-Pantoate + beta-Alanine => Pantothenate. ATP + (R)-Pantoate + beta-Alanine <=> AMP + Diphosphate + Pantothenate (R02473, EC 6.3.2.1). Catalysed by pantoate--beta-alanine ligase: panC (ACNOIU_08910).

[Reaction sequence 4 (genes listed for only part of it)]
1. IMP => N6-(1,2-Dicarboxyethyl)-AMP. Reaction R01135.
2. N6-(1,2-Dicarboxyethyl)-AMP => AMP. N6-(1,2-Dicarboxyethyl)-AMP <=> Fumarate + AMP (R01083, EC 4.3.2.2). Catalysed by adenylosuccinate lyase: purB (ACNOIU_12910).
3. AMP => ADP. Reaction R00127 or R00333.
4. ADP => ATP. ATP + NDP <=> ADP + Nucleoside triphosphate (R00331, EC 2.7.4.6). Catalysed by nucleoside-diphosphate kinase: ndk (ACNOIU_09010).

[Reaction sequence 5 (genes listed for only part of it)]
1. L-Glutamate => L-Glutamyl-tRNA(Glu). tRNA(Glu) + L-Glutamate + ATP <=> L-Glutamyl-tRNA(Glu) + Diphosphate + AMP (R05578, EC 6.1.1.24). Catalysed by nondiscriminating glutamyl-tRNA synthetase: gltX (ACNOIU_00525).
2. L-Glutamyl-tRNA(Glu) => (S)-4-Amino-5-oxopentanoate. L-Glutamyl-tRNA(Glu) + NADPH + H+ <=> (S)-4-Amino-5-oxopentanoate + tRNA(Glu) + NADP+ (R04109, EC 1.2.1.70). Catalysed by glutamyl-tRNA reductase: hemA (ACNOIU_10800).
3. (S)-4-Amino-5-oxopentanoate => 5-Aminolevulinate. Reaction R02272.
4. 5-Aminolevulinate => Porphobilinogen. 2 5-Aminolevulinate <=> Porphobilinogen + 2 H2O (R00036, EC 4.2.1.24). Catalysed by porphobilinogen synthase: hemB (ACNOIU_10785).
5. Porphobilinogen => Hydroxymethylbilane. 4 Porphobilinogen + H2O <=> Hydroxymethylbilane + 4 Ammonia (R00084, EC 2.5.1.61). Catalysed by hydroxymethylbilane synthase: hemC (ACNOIU_10795).
6. Hydroxymethylbilane => Uroporphyrinogen III. Reaction R03165.
7. Uroporphyrinogen III => Coproporphyrinogen III. Uroporphyrinogen III <=> Coproporphyrinogen III + 4 CO2 (R03197, EC 4.1.1.37). Catalysed by uroporphyrinogen decarboxylase: hemE (ACNOIU_11615).
8. Coproporphyrinogen III => Protoporphyrinogen IX. Coproporphyrinogen III + 2 S-Adenosyl-L-methionine <=> Protoporphyrinogen IX + 2 CO2 + 2 L-Methionine + 2 5'-Deoxyadenosine (R06895, EC 1.3.98.3). Catalysed by oxygen-independent coproporphyrinogen III oxidase: hemW (ACNOIU_05635).
9. Protoporphyrinogen IX => Protoporphyrin. Protoporphyrinogen IX + 3 Oxygen <=> Protoporphyrin + 3 Hydrogen peroxide (R03222, EC 1.3.3.4). Catalysed by protoporphyrinogen/coproporphyrinogen III oxidase: hemG (ACNOIU_11605), hemG (ACNOIU_12795).
10. Protoporphyrin => Heme. Protoporphyrin + Fe2+ <=> Heme + 2 H+ (R00310, EC 4.98.1.1). Catalysed by protoporphyrin/coproporphyrin ferrochelatase: hemH (ACNOIU_11610).

[Reaction sequence 6 (genes listed for only part of it)]
1. L-Glutamyl-tRNA(Glu) => (S)-4-Amino-5-oxopentanoate. Reaction R04109 (hemA), as in step 2 of reaction sequence 5.
2. (S)-4-Amino-5-oxopentanoate => 5-Aminolevulinate. Reaction R02272.
3. 5-Aminolevulinate => Porphobilinogen. Reaction R00036 (hemB), as in step 4 of reaction sequence 5.
4. Porphobilinogen => Hydroxymethylbilane. Reaction R00084 (hemC), as in step 5 of reaction sequence 5.
5. Hydroxymethylbilane => Uroporphyrinogen III. Reaction R03165.
6. Uroporphyrinogen III => Coproporphyrinogen III. Reaction R03197 (hemE), as in step 7 of reaction sequence 5.
7. Coproporphyrinogen III => Coproporphyrin III. Coproporphyrinogen III + 3 Oxygen <=> Coproporphyrin III + 3 Hydrogen peroxide (R04178, EC 1.3.3.15). Catalysed by protoporphyrinogen/coproporphyrinogen III oxidase: hemG.
8. Coproporphyrin III => Fe-coproporphyrin III. Fe-coproporphyrin III + 2 H+ <=> Coproporphyrin III + Fe2+ (R11329, EC 4.99.1.9). Catalysed by protoporphyrin/coproporphyrin ferrochelatase: hemH.
9. Fe-coproporphyrin III => Heme. Reaction R11522.

[Reaction sequence 7 (genes listed for only part of it)]
1. UMP <=> UDP. ATP + UMP <=> ADP + UDP (R00158, EC 2.7.4.22). Catalysed by uridylate kinase: pyrH (ACNOIU_08100), pyrH (ACNOIU_09275).
2. UDP <=> UTP. ATP + UDP <=> ADP + UTP (R00156, EC 2.7.4.6). Catalysed by nucleoside-diphosphate kinase: ndk.
3. UTP => CTP. Reaction R00571 or R00573.
4. CTP <=> CDP. ATP + CDP <=> ADP + CTP (R00570, EC 2.7.4.6). Catalysed by nucleoside-diphosphate kinase: ndk.

[Reaction sequence 8 (genes listed for only part of it)]
1. L-Aspartate => Iminoaspartate. Reaction R00481 or R07410 or R07407.
2. Iminoaspartate => Quinolinate. Quinolinate + 2 H2O + Orthophosphate <=> Iminoaspartate + Glycerone phosphate (R04292, EC 2.5.1.72). Catalysed by quinolinate synthase: nadA (ACNOIU_10560).
3. Quinolinate => Nicotinate D-ribonucleotide. Nicotinate D-ribonucleotide + Diphosphate + CO2 <=> Quinolinate + 5-Phospho-alpha-D-ribose 1-diphosphate (R03348, EC 2.4.2.19). Catalysed by nicotinate-nucleotide pyrophosphorylase (carboxylating): nadC (ACNOIU_10565).
4. Nicotinate D-ribonucleotide => Deamino-NAD+. Reaction R03005.
5. Deamino-NAD+ => NAD+. ATP + Deamino-NAD+ + Ammonia <=> AMP + Diphosphate + NAD+ (R00189, EC 6.3.1.5). Catalysed by NAD+ synthase: nadE (ACNOIU_10135).

[Reaction sequence 9 (genes listed for only part of it)]
1. Octanoyl-[acp] => [Lipoyl-carrier protein E2]-N6-octanoyl-L-lysine. Reaction R12427.
2. [Lipoyl-carrier protein E2]-N6-octanoyl-L-lysine => Enzyme N6-(dihydrolipoyl)lysine. [Lipoyl-carrier protein E2]-N6-octanoyl-L-lysine + [Fe-S] cluster scaffold protein carrying a [4Fe-4S]2+ cluster + 2 S-Adenosyl-L-methionine + 2 Reduced [2Fe-2S] ferredoxin + 8 H+ <=> Enzyme N6-(dihydrolipoyl)lysine + [Fe-S] cluster scaffold protein + 2 Hydrogen sulfide + 4 Fe2+ + 2 L-Methionine + 2 5'-Deoxyadenosine + 2 Oxidized [2Fe-2S] ferredoxin (R12423, EC 2.8.1.8). Catalysed by lipoyl synthase: lipA (ACNOIU_01930).
3. From the substrate of step 1: Octanoyl-[acp] => [Glycine cleavage system H]-N6-octanoyl-L-lysine. Reaction R12428.
4. [Glycine cleavage system H]-N6-octanoyl-L-lysine => Dihydrolipoylprotein. [Glycine cleavage system H]-N6-octanoyl-L-lysine + [Fe-S] cluster scaffold protein carrying a [4Fe-4S]2+ cluster + 2 S-Adenosyl-L-methionine + 2 Reduced [2Fe-2S] ferredoxin + 8 H+ <=> Dihydrolipoylprotein + [Fe-S] cluster scaffold protein + 2 Hydrogen sulfide + 4 Fe2+ + 2 L-Methionine + 2 5'-Deoxyadenosine + 2 Oxidized [2Fe-2S] ferredoxin (R12424, EC 2.8.1.8). Catalysed by lipoyl synthase: lipA.

[Further reactions]
* Isochorismate => 2-Succinyl-5-enolpyruvyl-6-hydroxy-3-cyclohexene-1-carboxylate. Isochorismate + 2-Oxoglutarate <=> 2-Succinyl-5-enolpyruvyl-6-hydroxy-3-cyclohexene-1-carboxylate + CO2 (R08165, EC 2.2.1.9). Catalysed by 2-succinyl-5-enolpyruvyl-6-hydroxy-3-cyclohexene-1-carboxylate synthase: menD (ACNOIU_12165).
* (1R,6R)-6-Hydroxy-2-succinylcyclohexa-2,4-diene-1-carboxylate => 2-Succinylbenzoate. 2-Succinylbenzoate + H2O <=> (1R,6R)-6-Hydroxy-2-succinylcyclohexa-2,4-diene-1-carboxylate (R04031, EC 4.2.1.113). Catalysed by o-succinylbenzoate synthase: menC (ACNOIU_12185).
* 2-Succinylbenzoate => 2-Succinylbenzoyl-CoA. ATP + 2-Succinylbenzoate + CoA <=> AMP + Diphosphate + 2-Succinylbenzoyl-CoA (R04030, EC 6.2.1.26). Catalysed by o-succinylbenzoate---CoA ligase: menE (ACNOIU_12180).
* 2-Succinylbenzoyl-CoA => 1,4-Dihydroxy-2-naphthoyl-CoA. 2-Succinylbenzoyl-CoA <=> 1,4-Dihydroxy-2-naphthoyl-CoA + H2O (R07263, EC 4.1.3.36). Catalysed by naphthoate synthase: menB (ACNOIU_12175).
* Malonyl-[acp] methyl ester => 3-Ketoglutaryl-[acp] methyl ester. Malonyl-[acp] methyl ester + Malonyl-[acyl-carrier protein] <=> 3-Ketoglutaryl-[acp] methyl ester + CO2 + Acyl-carrier protein (R10115, EC 2.3.1.179). Catalysed by 3-oxoacyl-[acyl-carrier-protein] synthase II: fabF (ACNOIU_10340).
* Enoylglutaryl-[acp] methyl ester => Glutaryl-[acp] methyl ester. Enoylglutaryl-[acp] methyl ester + NADPH + H+ <=> Glutaryl-[acp] methyl ester + NADP+ (R10118, EC 1.3.1.10). Catalysed by enoyl-[acyl-carrier protein] reductase I: fabI (ACNOIU_10215).
* Glutaryl-[acp] methyl ester => 3-Ketopimeloyl-[acp] methyl ester. Glutaryl-[acp] methyl ester + Malonyl-[acyl-carrier protein] <=> 3-Ketopimeloyl-[acp] methyl ester + CO2 + Acyl-carrier protein (R10119, EC 2.3.1.179). Catalysed by 3-oxoacyl-[acyl-carrier-protein] synthase II: fabF.
* Enoylpimeloyl-[acp] methyl ester => Pimeloyl-[acyl-carrier protein] methyl ester. Enoylpimeloyl-[acp] methyl ester + NADPH + H+ <=> Pimeloyl-[acyl-carrier protein] methyl ester + NADP+ (R10122, EC 1.3.1.10). Catalysed by enoyl-[acyl-carrier protein] reductase I: fabI.
* 4-Amino-5-hydroxymethyl-2-methylpyrimidine diphosphate + 2-(2-Carboxy-4-methylthiazol-5-yl)ethyl phosphate => Thiamin monophosphate. 4-Amino-5-hydroxymethyl-2-methylpyrimidine diphosphate + 2-(2-Carboxy-4-methylthiazol-5-yl)ethyl phosphate <=> Thiamin monophosphate + Diphosphate + CO2 (R10712, EC 2.5.1.3). Catalysed by thiamine-phosphate pyrophosphorylase: thiE (ACNOIU_01305).
* L-Tryptophan => L-Formylkynurenine. L-Tryptophan + Oxygen <=> L-Formylkynurenine (R00678, EC 1.13.11.11). Catalysed by tryptophan 2,3-dioxygenase: kynA (ACNOIU_01405).
* 3-Hydroxy-L-kynurenine => 3-Hydroxyanthranilate. 3-Hydroxy-L-kynurenine + H2O <=> 3-Hydroxyanthranilate + L-Alanine (R02668, EC 3.7.1.3). Catalysed by kynureninase: kynU (ACNOIU_01410).
* 7,8-Dihydroneopterin => 6-(Hydroxymethyl)-7,8-dihydropterin. 7,8-Dihydroneopterin <=> Glycolaldehyde + 6-(Hydroxymethyl)-7,8-dihydropterin (R03504, EC 4.1.2.25). Catalysed by 7,8-dihydroneopterin aldolase/epimerase/oxygenase: folB (ACNOIU_00450).
* 6-(Hydroxymethyl)-7,8-dihydropterin => Dihydropteroate. 6-(Hydroxymethyl)-7,8-dihydropterin + 4-Aminobenzoate <=> Dihydropteroate + H2O (R03066, EC 2.5.1.15). Catalysed by dihydropteroate synthase: folP (ACNOIU_00445).
* 6-Hydroxymethyl-7,8-dihydropterin diphosphate => Dihydropteroate. 6-Hydroxymethyl-7,8-dihydropterin diphosphate + 4-Aminobenzoate <=> Diphosphate + Dihydropteroate (R03067, EC 2.5.1.15). Catalysed by dihydropteroate synthase: folP.
* D-Glucose 1-phosphate => UDP-glucose. UTP + D-Glucose 1-phosphate <=> Diphosphate + UDP-glucose (R00289, EC 2.7.7.9). Catalysed by UTP--glucose-1-phosphate uridylyltransferase: galU (ACNOIU_02960), galU (ACNOIU_03570), galU (ACNOIU_04560).
* 2-Oxo-3-hydroxy-4-phosphobutanoate <=> O-Phospho-4-hydroxy-L-threonine. O-Phospho-4-hydroxy-L-threonine + 2-Oxoglutarate <=> 2-Oxo-3-hydroxy-4-phosphobutanoate + L-Glutamate (R05085, EC 2.6.1.52). Catalysed by phosphoserine aminotransferase: serC (ACNOIU_05620).
* Pantetheine 4'-phosphate => Dephospho-CoA. ATP + Pantetheine 4'-phosphate <=> Diphosphate + Dephospho-CoA (R03035, EC 2.7.7.3). Catalysed by pantetheine-phosphate adenylyltransferase: coaD (ACNOIU_09885).
* L-Glutamine => Carbamoyl phosphate. 2 ATP + L-Glutamine + HCO3- + H2O <=> 2 ADP + Orthophosphate + L-Glutamate + Carbamoyl phosphate (R00575, EC 6.3.5.5). Catalysed by carbamoyl-phosphate synthase large subunit: carB (ACNOIU_09725), carB (ACNOIU_13740).
* N-Carbamoyl-L-aspartate => (S)-Dihydroorotate. (S)-Dihydroorotate + H2O <=> N-Carbamoyl-L-aspartate (R01993, EC 3.5.2.3). Catalysed by dihydroorotase: ACNOIU_09735.
* Orotate + 5-Phospho-alpha-D-ribose 1-diphosphate => Orotidine 5'-phosphate. Orotidine 5'-phosphate + Diphosphate <=> Orotate + 5-Phospho-alpha-D-ribose 1-diphosphate (R01870, EC 2.4.2.10). Catalysed by orotate phosphoribosyltransferase: pyrE (ACNOIU_09705).
* Orotidine 5'-phosphate => UMP. Orotidine 5'-phosphate <=> UMP + CO2 (R00965, EC 4.1.1.23). Catalysed by orotidine-5'-phosphate decarboxylase: pyrF (ACNOIU_09710).
* GTP => (8S)-3',8-Cyclo-7,8-dihydroguanosine 5'-triphosphate. GTP + S-Adenosyl-L-methionine + Reduced acceptor <=> (8S)-3',8-Cyclo-7,8-dihydroguanosine 5'-triphosphate + 5'-Deoxyadenosine + L-Methionine + Acceptor (R09394, EC 4.1.99.22). Catalysed by GTP 3',8-cyclase: moaA (ACNOIU_14525).
* (8S)-3',8-Cyclo-7,8-dihydroguanosine 5'-triphosphate => Precursor Z. (8S)-3',8-Cyclo-7,8-dihydroguanosine 5'-triphosphate + H2O <=> Precursor Z + Diphosphate (R11372, EC 4.6.1.17). Catalysed by cyclic pyranopterin monophosphate synthase: moaC (ACNOIU_14490).
* Molybdopterin => Adenylated molybdopterin. ATP + Molybdopterin <=> Diphosphate + Adenylated molybdopterin (R09726, EC 2.7.7.75). Catalysed by molybdopterin adenylyltransferase: ACNOIU_14520.
* 3-Aminopropanal => beta-Alanine. 3-Aminopropanal + NAD+ + H2O <=> beta-Alanine + NADH + H+ (R00904, EC 1.2.1.3). Catalysed by aldehyde dehydrogenase (NAD+): ACNOIU_12350.
* D-Ribose 5-phosphate + D-Glyceraldehyde 3-phosphate + L-Glutamine => Pyridoxal phosphate. D-Ribose 5-phosphate + D-Glyceraldehyde 3-phosphate + L-Glutamine <=> Pyridoxal phosphate + L-Glutamate + 3 H2O + Orthophosphate (R10089, EC 4.3.3.6). Catalysed by pyridoxal 5'-phosphate synthase pdxS subunit: pdxS (ACNOIU_00075); pyridoxal 5'-phosphate synthase pdxT subunit: pdxT (ACNOIU_00080).
* 4-Amino-4-deoxychorismate => 4-Aminobenzoate. 4-Amino-4-deoxychorismate <=> 4-Aminobenzoate + Pyruvate (R05553, EC 4.1.3.38). Catalysed by 4-amino-4-deoxychorismate lyase: ACNOIU_00440.
* Heme => Heme O. Heme + H2O + trans,trans-Farnesyl diphosphate <=> Heme O + Diphosphate (R07411, EC 2.5.1.141). Catalysed by heme o synthase: cyoE (ACNOIU_09960).
* Heme O => Heme A. Heme O + H2O + 2 Acceptor <=> Heme A + 2 Reduced acceptor (R07412, EC 1.17.99.9). Catalysed by heme a synthase: ACNOIU_09965.
* GTP => 7,8-Dihydroneopterin 3'-triphosphate. GTP + H2O <=> 7,8-Dihydroneopterin 3'-triphosphate + Formate (R00424, EC 3.5.4.16). Catalysed by GTP cyclohydrolase IB: folE2 (ACNOIU_01730).
* 7,8-Dihydroneopterin 3'-triphosphate => 6-Pyruvoyltetrahydropterin. 7,8-Dihydroneopterin 3'-triphosphate <=> 6-Pyruvoyltetrahydropterin + Triphosphate (R04286, EC 4.2.3.12). Catalysed by 6-pyruvoyltetrahydropterin/6-carboxytetrahydropterin synthase: queD (ACNOIU_14155).
* 4-Methyl-5-(2-phosphooxyethyl)thiazole + 4-Amino-5-hydroxymethyl-2-methylpyrimidine diphosphate => Thiamin monophosphate. 4-Amino-5-hydroxymethyl-2-methylpyrimidine diphosphate + 4-Methyl-5-(2-phosphooxyethyl)thiazole <=> Diphosphate + Thiamin monophosphate (R03223, EC 2.5.1.3). Catalysed by thiamine-phosphate pyrophosphorylase: thiE.
* UDP-glucuronate <=> UDP-D-galacturonate (R01385, EC 5.1.3.6). Catalysed by UDP-glucuronate 4-epimerase: ACNOIU_02055.
* 5-(2-Hydroxyethyl)-4-methylthiazole => 4-Methyl-5-(2-phosphooxyethyl)thiazole. ATP + 5-(2-Hydroxyethyl)-4-methylthiazole <=> ADP + 4-Methyl-5-(2-phosphooxyethyl)thiazole (R04448, EC 2.7.1.50). Catalysed by hydroxyethylthiazole kinase: thiM (ACNOIU_01295).
* Enzyme N6-(dihydrolipoyl)lysine <=> Enzyme N6-(lipoyl)lysine. Enzyme N6-(dihydrolipoyl)lysine + NAD+ <=> Enzyme N6-(lipoyl)lysine + NADH + H+ (R07618, EC 1.8.1.4). Catalysed by dihydrolipoyl dehydrogenase: lpdA (ACNOIU_06215), lpdA (ACNOIU_07525), lpdA (ACNOIU_10060).
* Pyridoxal <=> Pyridoxal phosphate. ATP + Pyridoxal <=> ADP + Pyridoxal phosphate (R00174, EC 2.7.1.35). Catalysed by pyridoxine kinase: pdxK (ACNOIU_14105).
* L-Methionine => S-Adenosyl-L-methionine. Orthophosphate + Diphosphate + S-Adenosyl-L-methionine <=> ATP + L-Methionine + H2O (R00177, EC 2.5.1.6). Catalysed by S-adenosylmethionine synthetase: metK (ACNOIU_05040).
* Pyridoxine <=> Pyridoxine phosphate. ATP + Pyridoxine <=> ADP + Pyridoxine phosphate (R01909, EC 2.7.1.35). Catalysed by pyridoxine kinase: pdxK.

[Other genes on the map]
* folK (ACNOIU_00455): 2-amino-4-hydroxy-6-hydroxymethyldihydropteridine diphosphokinase [K00950; EC 2.7.6.3]

This pathway is Biosynthesis of cofactors - Exiguobacterium mexicanum.
KEGG pathway emex01240
Class: Pathway map

[Modules complete in this genome]
* Riboflavin biosynthesis, plants and bacteria, GTP => riboflavin/FMN/FAD (M00125)
* Adenine ribonucleotide biosynthesis, IMP => ADP,ATP (M00049)
* C1-unit interconversion, prokaryotes (M00140)
* Pantothenate biosynthesis, valine/L-aspartate => pantothenate (M00119)
* Coenzyme A biosynthesis, pantothenate => CoA (M00120)
* Lipoic acid biosynthesis, animals and bacteria, octanoyl-ACP => dihydrolipoyl-H => dihydrolipoyl-E2 (M00883)
* Pyridoxal phosphate biosynthesis, R5P + glyceraldehyde-3P + glutamine => pyridoxal-P (M00916)
